# Biosynthesis of various siderophores - Pseudomonas sp. Y39-6
KEGG pathway psyq00975
Organism: Pseudomonas sp. Y39-6 (Prokaryotes > Bacteria > other Gammaproteobacteria > Pseudomonas)
The steps and any description are KEGG's general ones. This genome's genes are matched to them by orthology.
Class: Metabolism > Biosynthesis of other secondary metabolites

Reactions:
* L-Lysine => N6-Hydroxy-L-lysine. L-Lysine + Oxygen + NADPH + H+ <=> N6-Hydroxy-L-lysine + NADP+ + H2O (R00448, EC 1.14.13.59). Catalysed by lysine N6-hydroxylase: HXW90_14110.
* Links L-Aspartate 4-semialdehyde and L-2,4-Diaminobutanoate. L-Glutamate + L-Aspartate 4-semialdehyde <=> 2-Oxoglutarate + L-2,4-Diaminobutanoate (R06977, EC 2.6.1.76). Catalysed by diaminobutyrate-2-oxoglutarate transaminase: HXW90_22350.
